Beta oxidation of even-chain fatty acids (mitochondrial) in Homo sapiens
Subsystem of blankName (saracardoso/Metabolic_Models), a genome-scale metabolic model of Homo sapiens. It holds 59 reactions and 13 genes.

1. MAR03107, EC 1.3.8.7, 1.3.8.8, 1.3.8.9, 1.3.99.-
   docosanoyl-CoA + FAD → (2E)-docosenoyl-CoA + FADH2  (mitochondria)
   Genes: ACADVL or ACADL or ACADM or ACAD9

2. MAR03108, EC 4.2.1.17
   (2E)-docosenoyl-CoA + H2O → 3-hydroxydocosanoyl-CoA  (mitochondria)
   Genes: HADHA and EHHADH and ECHS1

3. MAR03109, EC 1.1.1.35, 1.1.1.211
   3-hydroxydocosanoyl-CoA + NAD+ → 3-oxodocosanoyl-CoA + H+ + NADH  (mitochondria)
   Genes: HSD17B10 and HADHA and HADH

4. MAR03110, EC 2.3.1.16, 1.1.1.211
   3-oxodocosanoyl-CoA + CoA → acetyl-CoA + eicosanoyl-CoA  (mitochondria)
   Genes: HADHA and HADHB and ACAA2

5. MAR03111, EC 1.3.8.7, 1.3.8.8, 1.3.8.9, 1.3.99.-
   eicosanoyl-CoA + FAD → (2E)-eicosenoyl-CoA + FADH2  (mitochondria)
   Genes: ACADVL or ACADL or ACADM or ACAD9

6. MAR03112, EC 4.2.1.17
   (2E)-eicosenoyl-CoA + H2O → 3-hydroxyeicosanoyl-CoA  (mitochondria)
   Genes: HADHA and EHHADH and ECHS1

7. MAR03113, EC 1.1.1.35, 1.1.1.211
   3-hydroxyeicosanoyl-CoA + NAD+ → 3-oxoeicosanoyl-CoA + H+ + NADH  (mitochondria)
   Genes: HSD17B10 and HADHA and HADH

8. MAR03114, EC 2.3.1.16, 1.1.1.211
   3-oxoeicosanoyl-CoA + CoA → acetyl-CoA + stearoyl-CoA  (mitochondria)
   Genes: HADHA and HADHB and ACAA2

9. MAR03115, EC 1.3.8.7, 1.3.8.8, 1.3.8.9, 1.3.99.-
   FAD + stearoyl-CoA → (2E)-octadecenoyl-CoA + FADH2  (mitochondria)
   Genes: ACADVL or ACADL or ACADM or ACAD9

10. MAR03116, EC 4.2.1.17
   (2E)-octadecenoyl-CoA + H2O → 3-hydroxyoctadecanoyl-CoA  (mitochondria)
   Genes: HADHA and EHHADH and ECHS1
   Rhea 35349, 35347; KEGG R07760

11. MAR03117, EC 1.1.1.35, 1.1.1.211
   3-hydroxyoctadecanoyl-CoA + NAD+ → 3-oxooctadecanoyl-CoA + H+ + NADH  (mitochondria)
   Genes: HSD17B10 and HADHA and HADH
   Rhea 35276, 35275

12. MAR03118, EC 2.3.1.16, 1.1.1.211
   3-oxooctadecanoyl-CoA + CoA → acetyl-CoA + palmitoyl-CoA  (mitochondria)
   Genes: HADHA and HADHB and ACAA2

13. MAR03121, EC 1.3.8.7, 1.3.8.8, 1.3.8.9, 1.3.99.-
   FAD + palmitoyl-CoA → (2E)-hexadecenoyl-CoA + FADH2  (mitochondria)
   Genes: ACADVL or ACADL or ACADM or ACAD9
   Evidence: PMID 13295225, 1540149
   KEGG R01279; MetaNetX MNXR125070

14. MAR03122, EC 4.2.1.17
   (2E)-hexadecenoyl-CoA + H2O → (S)-3-hydroxyhexadecanoyl-CoA  (mitochondria)
   Genes: HADHA and EHHADH and ECHS1
   Evidence: PMID 8012501, 8188243, 1550553
   KEGG R04738; MetaNetX MNXR105372, MNXR97892

15. MAR03123, EC 1.1.1.35, 1.1.1.211
   (S)-3-hydroxyhexadecanoyl-CoA + NAD+ → 3-oxopalmitoyl-CoA + H+ + NADH  (mitochondria)
   Genes: HSD17B10 and HADHA and HADH
   Evidence: PMID 10231530, 10329704, 1550553, 1651711, 7150615, 8188243, 8687463, 9553139
   KEGG R04737; MetaNetX MNXR100548, MNXR105371

16. MAR03125, EC 2.3.1.16, 1.1.1.211
   3-oxopalmitoyl-CoA + CoA → acetyl-CoA + myristoyl-CoA  (mitochondria)
   Genes: HADHA and HADHB and ACAA2
   Evidence: PMID 10706581, 1121274, 1679347, 3194209, 6378901, 8241273
   KEGG R03991; MetaNetX MNXR95203

17. MAR03128, EC 1.3.8.7, 1.3.8.8, 1.3.8.9, 1.3.99.-
   FAD + myristoyl-CoA → (2E)-tetradecenoyl-CoA + FADH2  (mitochondria)
   Genes: ACADVL or ACADL or ACADM or ACAD9
   Evidence: PMID 13295225, 1540149
   KEGG R03990; MetaNetX MNXR95300

18. MAR03129, EC 4.2.1.17
   (2E)-tetradecenoyl-CoA + H2O → (S)-3-hydroxytetradecanoyl-CoA  (mitochondria)
   Genes: HADHA and EHHADH and ECHS1
   Evidence: PMID 8012501, 8188243, 1550553
   KEGG R04740; MetaNetX MNXR105373, MNXR97891

19. MAR03130, EC 1.1.1.35, 1.1.1.211
   (S)-3-hydroxytetradecanoyl-CoA + NAD+ → 3-oxotetradecanoyl-CoA + H+ + NADH  (mitochondria)
   Genes: HSD17B10 and HADHA and HADH
   Evidence: PMID 10231530, 10329704, 1550553, 1651711, 7150615, 8188243, 8687463, 9553139, 1550553
   KEGG R04739; MetaNetX MNXR100547

20. MAR03132, EC 2.3.1.16, 1.1.1.211
   3-oxotetradecanoyl-CoA + CoA → acetyl-CoA + lauroyl-CoA  (mitochondria)
   Genes: HADHA and HADHB and ACAA2
   Evidence: PMID 1121274, 1679347, 3194209, 6378901, 8241273, 1550553
   KEGG R03858; MetaNetX MNXR95201

21. MAR03135, EC 1.3.8.7, 1.3.8.8, 1.3.8.9, 1.3.99.-
   FAD + lauroyl-CoA → (2E)-dodecenoyl-CoA + FADH2  (mitochondria)
   Genes: ACADVL or ACADL or ACADM or ACAD9
   Evidence: PMID 13295225, 1540149
   KEGG R03857; MetaNetX MNXR95299

22. MAR03136, EC 4.2.1.17
   (2E)-dodecenoyl-CoA + H2O → (S)-3-hydroxydodecanoyl-CoA  (mitochondria)
   Genes: HADHA and EHHADH and ECHS1
   Evidence: PMID 8012501, 8188243, 13295248
   KEGG R04170; MetaNetX MNXR97890

23. MAR03137, EC 1.1.1.35, 1.1.1.211
   (S)-3-hydroxydodecanoyl-CoA + NAD+ → 3-oxododecanoyl-CoA + H+ + NADH  (mitochondria)
   Genes: HSD17B10 and HADHA and HADH
   Evidence: PMID 10231530, 10329704, 1550553, 1651711, 7150615, 8188243, 8687463, 9553139, 8687463
   KEGG R04741; MetaNetX MNXR100546

24. MAR03139, EC 2.3.1.16, 1.1.1.211
   3-oxododecanoyl-CoA + CoA → acetyl-CoA + decanoyl-CoA  (mitochondria)
   Genes: HADHA and HADHB and ACAA2
   Evidence: PMID 1121274, 1679347, 3194209, 6378901, 8241273, 1550553
   Rhea 31185, 31183; KEGG R04742; MetaNetX MNXR95199, MNXR95200

25. MAR03142, EC 1.3.8.7, 1.3.99.-
   decanoyl-CoA + FAD → (2E)-decenoyl-CoA + FADH2  (mitochondria)
   Genes: ACADM or ACAD9
   Evidence: PMID 13295225, 3597357
   KEGG R04754; MetaNetX MNXR109095

26. MAR03143, EC 4.2.1.17
   (2E)-decenoyl-CoA + H2O → (S)-hydroxydecanoyl-CoA  (mitochondria)
   Genes: HADHA and EHHADH and ECHS1
   Evidence: PMID 8012501, 8188243, 13295248
   KEGG R04744; MetaNetX MNXR97889

27. MAR03144, EC 1.1.1.35, 1.1.1.211
   (S)-hydroxydecanoyl-CoA + NAD+ → 3-oxodecanoyl-CoA + H+ + NADH  (mitochondria)
   Genes: HSD17B10 and HADHA and HADH
   Evidence: PMID 10231530, 10329704, 1550553, 1651711, 7150615, 8188243, 8687463, 9553139, 8687463
   KEGG R04743; MetaNetX MNXR100545

28. MAR03146, EC 2.3.1.16, 1.1.1.211
   3-oxodecanoyl-CoA + CoA → acetyl-CoA + octanoyl-CoA  (mitochondria)
   Genes: HADHA and HADHB and ACAA2
   Evidence: PMID 1121274, 1679347, 3194209, 6378901, 8241273, 1550553
   Rhea 31089, 31087; KEGG R03778; MetaNetX MNXR95198

29. MAR03149, EC 1.3.8.7, 1.3.99.-
   FAD + octanoyl-CoA → (2E)-octenoyl-CoA + FADH2  (mitochondria)
   Genes: ACADM or ACAD9
   Evidence: PMID 13295225, 3597357
   KEGG R03777; MetaNetX MNXR95304

30. MAR03150, EC 4.2.1.17
   (2E)-octenoyl-CoA + H2O → (S)-hydroxyoctanoyl-CoA  (mitochondria)
   Genes: HADHA and EHHADH and ECHS1
   Evidence: PMID 8012501, 8188243, 13295248
   KEGG R04746; MetaNetX MNXR97888

31. MAR03151, EC 1.1.1.35, 1.1.1.211
   (S)-hydroxyoctanoyl-CoA + NAD+ → 3-oxooctanoyl-CoA + H+ + NADH  (mitochondria)
   Genes: HSD17B10 and HADHA and HADH
   Evidence: PMID 10231530, 10329704, 1550553, 1651711, 7150615, 8188243, 8687463, 9553139, 8687463
   KEGG R04745; MetaNetX MNXR100544

32. MAR03153, EC 2.3.1.16, 1.1.1.211
   3-oxooctanoyl-CoA + CoA → acetyl-CoA + hexanoyl-CoA  (mitochondria)
   Genes: HADHA and HADHB and ACAA2
   Evidence: PMID 1121274, 1679347, 3194209, 6378901, 8241273, 1550553
   Rhea 31205, 31203; KEGG R04747; MetaNetX MNXR109092

33. MAR03156, EC 1.3.8.5
   FAD + hexanoyl-CoA → (2E)-hexenoyl-CoA + FADH2  (mitochondria)
   Genes: ACADSB
   Evidence: PMID 13295225, 3597357
   KEGG R04751; MetaNetX MNXR109093

34. MAR03157, EC 4.2.1.17
   (2E)-hexenoyl-CoA + H2O → (S)-hydroxyhexanoyl-CoA  (mitochondria)
   Genes: HADHA and EHHADH and ECHS1
   Evidence: PMID 8012501, 8188243, 13295248
   KEGG R04749; MetaNetX MNXR97886

35. MAR03158, EC 1.1.1.35, 1.1.1.211
   (S)-hydroxyhexanoyl-CoA + NAD+ → 3-oxohexanoyl-CoA + H+ + NADH  (mitochondria)
   Genes: HSD17B10 and HADHA and HADH
   Evidence: PMID 10231530, 10329704, 1550553, 1651711, 7150615, 8188243, 8687463, 9553139, 8687463
   KEGG R04748; MetaNetX MNXR100543

36. MAR03160, EC 2.3.1.16, 1.1.1.211
   3-oxohexanoyl-CoA + CoA → acetyl-CoA + butyryl-CoA  (mitochondria)
   Genes: HADHA and HADHB and ACAA2
   Evidence: PMID 10806397, 1121274, 1679347, 1735445, 1979337, 2048733, 3194209, 6378901, 8241273, 1550553
   KEGG R01177; MetaNetX MNXR95196

37. MAR03398, EC 4.2.1.17, 1.1.1.35, 1.1.1.211, 1.3.8.7, 1.3.8.8, 1.3.8.9, 2.3.1.16
   (9E)-tetradecenoyl-CoA + 6 CoA + 5 FAD + 6 H2O + 6 NAD+ → 7 acetyl-CoA + 5 FADH2 + 6 H+ + 6 NADH  (mitochondria)
   Genes: ACAA1 or HSD17B10 or ACADVL or HADHA or ACADL or ACADM or ECHS1 or HADHB or HADH or ACAA2 or ACAD9

38. MAR03406, EC 4.2.1.17, 1.1.1.35, 1.1.1.211, 1.3.8.7, 1.3.8.8, 1.3.8.9, 2.3.1.16
   (13Z)-octadecenoyl-CoA + 8 CoA + 7 FAD + 8 H2O + 8 NAD+ → 9 acetyl-CoA + 7 FADH2 + 8 H+ + 8 NADH  (mitochondria)
   Genes: ACAA1 or HSD17B10 or ACADVL or HADHA or ACADL or ACADM or ECHS1 or HADHB or HADH or ACAA2 or ACAD9

39. MAR03407, EC 4.2.1.17, 1.1.1.35, 1.1.1.211, 1.3.8.7, 1.3.8.8, 1.3.8.9, 2.3.1.16
   (9E)-octadecenoyl-CoA + 8 CoA + 7 FAD + 8 H2O + 8 NAD+ → 9 acetyl-CoA + 7 FADH2 + 8 H+ + 8 NADH  (mitochondria)
   Genes: ACAA1 or HSD17B10 or ACADVL or HADHA or ACADL or ACADM or ECHS1 or HADHB or HADH or ACAA2 or ACAD9

40. MAR03408, EC 4.2.1.17, 1.1.1.35, 1.1.1.211, 1.3.8.7, 1.3.8.8, 1.3.8.9, 2.3.1.16
   (7Z)-octadecenoyl-CoA + 8 CoA + 7 FAD + 8 H2O + 8 NAD+ → 9 acetyl-CoA + 7 FADH2 + 8 H+ + 8 NADH  (mitochondria)
   Genes: ACAA1 or HSD17B10 or ACADVL or HADHA or ACADL or ACADM or ECHS1 or HADHB or HADH or ACAA2 or ACAD9

41. MAR03409, EC 4.2.1.17, 1.1.1.35, 1.1.1.211, 1.3.8.7, 1.3.8.8, 1.3.8.9, 2.3.1.16
   (6Z,9Z)-octadecadienoyl-CoA + 8 CoA + 6 FAD + 8 H2O + 8 NAD+ → 9 acetyl-CoA + 6 FADH2 + 8 H+ + 8 NADH  (mitochondria)
   Genes: ACAA1 or HSD17B10 or ACADVL or HADHA or ACADL or ACADM or ECHS1 or HADHB or HADH or ACAA2 or ACAD9

42. MAR03411, EC 4.2.1.17, 1.1.1.35, 1.1.1.211, 1.3.8.7, 1.3.8.8, 1.3.8.9, 2.3.1.16
   9-eicosenoyl-CoA + 9 CoA + 8 FAD + 9 H2O + 9 NAD+ → 10 acetyl-CoA + 8 FADH2 + 9 H+ + 9 NADH  (mitochondria)
   Genes: ACAA1 or HSD17B10 or ACADVL or HADHA or ACADL or ACADM or ECHS1 or HADHB or HADH or ACAA2 or ACAD9

43. MAR03413, EC 4.2.1.17, 1.1.1.35, 1.1.1.211, 1.3.8.7, 1.3.8.8, 1.3.8.9, 2.3.1.16
   (8Z,11Z)-eicosadienoyl-CoA + 9 CoA + 7 FAD + 9 H2O + 9 NAD+ → 10 acetyl-CoA + 7 FADH2 + 9 H+ + 9 NADH  (mitochondria)
   Genes: ACAA1 or HSD17B10 or ACADVL or HADHA or ACADL or ACADM or ECHS1 or HADHB or HADH or ACAA2 or ACAD9

44. MAR03414, EC 4.2.1.17, 1.1.1.35, 1.1.1.211, 1.3.8.7, 1.3.8.8, 1.3.8.9, 2.3.1.16
   (5Z,8Z,11Z)-eicosatrienoyl-CoA + 9 CoA + 6 FAD + 9 H2O + 9 NAD+ → 10 acetyl-CoA + 6 FADH2 + 9 H+ + 9 NADH  (mitochondria)
   Genes: ACAA1 or HSD17B10 or ACADVL or HADHA or ACADL or ACADM or ECHS1 or HADHB or HADH or ACAA2 or ACAD9

45. MAR03416, EC 4.2.1.17, 1.1.1.35, 1.1.1.211, 1.3.8.7, 1.3.8.8, 1.3.8.9, 2.3.1.16
   (11Z)-docosenoyl-CoA + 10 CoA + 9 FAD + 10 H2O + 10 NAD+ → 11 acetyl-CoA + 9 FADH2 + 10 H+ + 10 NADH  (mitochondria)
   Genes: ACAA1 or HSD17B10 or ACADVL or HADHA or ACADL or ACADM or ECHS1 or HADHB or HADH or ACAA2 or ACAD9

46. MAR03421, EC 4.2.1.17, 1.1.1.35, 1.1.1.211, 1.3.8.7, 1.3.8.8, 1.3.8.9, 2.3.1.16
   (7Z,10Z,13Z,16Z)-docosatetraenoyl-CoA + 10 CoA + 6 FAD + 10 H2O + 10 NAD+ → 11 acetyl-CoA + 6 FADH2 + 10 H+ + 10 NADH  (mitochondria)
   Genes: ACAA1 or HSD17B10 or ACADVL or HADHA or ACADL or ACADM or ECHS1 or HADHB or HADH or ACAA2 or ACAD9

47. MAR03422, EC 4.2.1.17, 1.1.1.35, 1.1.1.211, 1.3.8.7, 1.3.8.8, 1.3.8.9, 2.3.1.16
   (4Z,7Z,10Z,13Z,16Z)-docosapentaenoyl-CoA + 10 CoA + 5 FAD + 10 H2O + 10 NAD+ → 11 acetyl-CoA + 5 FADH2 + 10 H+ + 10 NADH  (mitochondria)
   Genes: ACAA1 or HSD17B10 or ACADVL or HADHA or ACADL or ACADM or ECHS1 or HADHB or HADH or ACAA2 or ACAD9

48. MAR03423, EC 4.2.1.17, 1.1.1.35, 1.1.1.211, 1.3.8.7, 1.3.8.8, 1.3.8.9, 2.3.1.16
   (11Z,14Z)-eicosadienoyl-CoA + 9 CoA + 7 FAD + 9 H2O + 9 NAD+ → 10 acetyl-CoA + 7 FADH2 + 9 H+ + 9 NADH  (mitochondria)
   Genes: ACAA1 or HSD17B10 or ACADVL or HADHA or ACADL or ACADM or ECHS1 or HADHB or HADH or ACAA2 or ACAD9

49. MAR03424, EC 4.2.1.17, 1.1.1.35, 1.1.1.211, 1.3.8.7, 1.3.8.8, 1.3.8.9, 2.3.1.16
   (13Z,16Z)-docosadienoyl-CoA + 10 CoA + 8 FAD + 10 H2O + 10 NAD+ → 11 acetyl-CoA + 8 FADH2 + 10 H+ + 10 NADH  (mitochondria)
   Genes: ACAA1 or HSD17B10 or ACADVL or HADHA or ACADL or ACADM or ECHS1 or HADHB or HADH or ACAA2 or ACAD9

50. MAR03425, EC 4.2.1.17, 1.1.1.35, 1.1.1.211, 1.3.8.7, 1.3.8.8, 1.3.8.9, 2.3.1.16
   10,13,16-docosatrienoyl-CoA + 10 CoA + 7 FAD + 10 H2O + 10 NAD+ → 11 acetyl-CoA + 7 FADH2 + 10 H+ + 10 NADH  (mitochondria)
   Genes: ACAA1 or HSD17B10 or ACADVL or HADHA or ACADL or ACADM or ECHS1 or HADHB or HADH or ACAA2 or ACAD9

51. MAR03426, EC 4.2.1.17, 1.1.1.35, 1.1.1.211, 1.3.8.7, 1.3.8.8, 1.3.8.9, 2.3.1.16
   8 CoA + 5 FAD + 8 H2O + linolenoyl-CoA + 8 NAD+ → 9 acetyl-CoA + 5 FADH2 + 8 H+ + 8 NADH  (mitochondria)
   Genes: ACAA1 or HSD17B10 or ACADVL or HADHA or ACADL or ACADM or ECHS1 or HADHB or HADH or ACAA2 or ACAD9

52. MAR09719, EC 4.2.1.17, 1.1.1.35, 1.1.1.211, 1.3.8.7, 1.3.8.8, 1.3.8.9, 2.3.1.16
   (6Z,9Z,12Z,15Z)-octadecatetraenoyl-CoA + 8 CoA + 4 FAD + 8 H2O + 8 NAD+ → 9 acetyl-CoA + 4 FADH2 + 8 H+ + 8 NADH  (mitochondria)
   Genes: ACAA1 or HSD17B10 or ACADVL or HADHA or ACADL or ACADM or ECHS1 or HADHB or HADH or ACAA2 or ACAD9

53. MAR03427, EC 4.2.1.17, 1.1.1.35, 1.1.1.211, 1.3.8.7, 1.3.8.8, 1.3.8.9, 2.3.1.16
   (8Z,11Z,14Z,17Z)-eicosatetraenoyl-CoA + 9 CoA + 5 FAD + 9 H2O + 9 NAD+ → 10 acetyl-CoA + 5 FADH2 + 9 H+ + 9 NADH  (mitochondria)
   Genes: ACAA1 or HSD17B10 or ACADVL or HADHA or ACADL or ACADM or ECHS1 or HADHB or HADH or ACAA2 or ACAD9

54. MAR03428, EC 4.2.1.17, 1.1.1.35, 1.1.1.211, 1.3.8.7, 1.3.8.8, 1.3.8.9, 2.3.1.16
   (5Z,8Z,11Z,14Z,17Z)-eicosapentaenoyl-CoA + 9 CoA + 4 FAD + 9 H2O + 9 NAD+ → 10 acetyl-CoA + 4 FADH2 + 9 H+ + 9 NADH  (mitochondria)
   Genes: ACAA1 or HSD17B10 or ACADVL or HADHA or ACADL or ACADM or ECHS1 or HADHB or HADH or ACAA2 or ACAD9

55. MAR03429, EC 4.2.1.17, 1.1.1.35, 1.1.1.211, 1.3.8.7, 1.3.8.8, 1.3.8.9, 2.3.1.16
   (7Z,10Z,13Z,16Z,19Z)-docosapentaenoyl-CoA + 10 CoA + 5 FAD + 10 H2O + 10 NAD+ → 11 acetyl-CoA + 5 FADH2 + 10 H+ + 10 NADH  (mitochondria)
   Genes: ACAA1 or HSD17B10 or ACADVL or HADHA or ACADL or ACADM or ECHS1 or HADHB or HADH or ACAA2 or ACAD9

56. MAR03430, EC 4.2.1.17, 1.1.1.35, 1.1.1.211, 1.3.8.7, 1.3.8.8, 1.3.8.9, 2.3.1.16
   (4Z,7Z,10Z,13Z,16Z,19Z)-docosahexaenoyl-CoA + 10 CoA + 4 FAD + 10 H2O + 10 NAD+ → 11 acetyl-CoA + 4 FADH2 + 10 H+ + 10 NADH  (mitochondria)
   Genes: ACAA1 or HSD17B10 or ACADVL or HADHA or ACADL or ACADM or ECHS1 or HADHB or HADH or ACAA2 or ACAD9

57. MAR03431, EC 4.2.1.17, 1.1.1.35, 1.1.1.211, 1.3.8.7, 1.3.8.8, 1.3.8.9, 2.3.1.16
   (11Z,14Z,17Z)-eicosatrienoyl-CoA + 9 CoA + 6 FAD + 9 H2O + 9 NAD+ → 10 acetyl-CoA + 6 FADH2 + 9 H+ + 9 NADH  (mitochondria)
   Genes: ACAA1 or HSD17B10 or ACADVL or HADHA or ACADL or ACADM or ECHS1 or HADHB or HADH or ACAA2 or ACAD9

58. MAR03432, EC 4.2.1.17, 1.1.1.35, 1.1.1.211, 1.3.8.7, 1.3.8.8, 1.3.8.9, 2.3.1.16
   13,16,19-docosatrienoyl-CoA + 10 CoA + 7 FAD + 10 H2O + 10 NAD+ → 11 acetyl-CoA + 7 FADH2 + 10 H+ + 10 NADH  (mitochondria)
   Genes: ACAA1 or HSD17B10 or ACADVL or HADHA or ACADL or ACADM or ECHS1 or HADHB or HADH or ACAA2 or ACAD9

59. MAR03433, EC 4.2.1.17, 1.1.1.35, 1.1.1.211, 1.3.8.7, 1.3.8.8, 1.3.8.9, 2.3.1.16
   10,13,16,19-docosatetraenoyl-CoA + 10 CoA + 6 FAD + 10 H2O + 10 NAD+ → 11 acetyl-CoA + 6 FADH2 + 10 H+ + 10 NADH  (mitochondria)
   Genes: ACAA1 or HSD17B10 or ACADVL or HADHA or ACADL or ACADM or ECHS1 or HADHB or HADH or ACAA2 or ACAD9